AGORA2 Enterococcus casseliflavus ATCC 12755: Peptide metabolism
Organism: Enterococcus casseliflavus ATCC 12755
18 reactions and 5 genes.

reaction | equation | compartment | EC | gene rule | PMID
Hydrolysis of L-alanyl-L-aspartate | L-alanyl-L-aspartate + Water ⇌ L-alanine + L-aspartate | cytosol | 3.4.11.23 | (g.3600.peg.1954 or g.3600.peg.2680) or g.3600.peg.3302 or g.3600.peg.522 or (g.3600.peg.374 or g.3600.peg.522) | -
Hydrolysis of L-alanyl-L-glutamine | L-alanyl-L-glutamine + Water ⇌ L-alanine + L-glutamine | cytosol | 3.4.11.23 | (g.3600.peg.1954 or g.3600.peg.2680) or g.3600.peg.3302 or g.3600.peg.522 or (g.3600.peg.374 or g.3600.peg.522) | -
Hydrolysis of L-alanyl-L-glutamate | L-alanyl-L-glutamate + Water ⇌ L-alanine + L-glutamate | cytosol | 3.4.11.23 | (g.3600.peg.1954 or g.3600.peg.2680) or g.3600.peg.3302 or g.3600.peg.522 or (g.3600.peg.374 or g.3600.peg.522) | -
Hydrolysis of L-alanylglycine | L-alanylglycine + Water ⇌ L-alanine + Glycine | cytosol | 3.4.11.23 | (g.3600.peg.1954 or g.3600.peg.2680) or g.3600.peg.3302 or g.3600.peg.522 or (g.3600.peg.522 or g.3600.peg.374) | -
Hydrolysis of L-alanyl-L-histidine | L-alanyl-L-histidine + Water ⇌ L-alanine + L-histidine | cytosol | 3.4.11.23 | (g.3600.peg.1954 or g.3600.peg.2680) or g.3600.peg.3302 or g.3600.peg.522 or (g.3600.peg.522 or g.3600.peg.374) | -
Hydrolysis of L-alanyl-L-leucine | L-alanyl-L-leucine + Water ⇌ L-alanine + L-leucine | cytosol | 3.4.11.23 | (g.3600.peg.1954 or g.3600.peg.2680) or g.3600.peg.3302 or g.3600.peg.522 or (g.3600.peg.522 or g.3600.peg.374) | -
Hydrolysis of L-alanyl-L-threonine | L-alanyl-L-threonine + Water ⇌ L-alanine + L-threonine | cytosol | 3.4.11.23 | (g.3600.peg.2680 or g.3600.peg.1954) or g.3600.peg.3302 or g.3600.peg.522 or (g.3600.peg.522 or g.3600.peg.374) | -
Hydrolysis of L-methionyl-L-alanine | Water + L-methionyl-L-alanine ⇌ L-alanine + L-methionine | cytosol | 3.4.11.23 | (g.3600.peg.2680 or g.3600.peg.1954) or g.3600.peg.3302 or g.3600.peg.522 or (g.3600.peg.374 or g.3600.peg.522) | -
Hydrolysis of Glycyl-L-methionine | Glycyl-L-methionine + Water ⇌ Glycine + L-methionine | cytosol | 3.4.11.23 | (g.3600.peg.2680 or g.3600.peg.1954) or g.3600.peg.3302 or g.3600.peg.522 or (g.3600.peg.374 or g.3600.peg.522) | -
Hydrolysis of Glycyl-L-asparagine | Glycyl-L-asparagine + Water ⇌ L-asparagine + Glycine | cytosol | 3.4.11.23 | (g.3600.peg.1954 or g.3600.peg.2680) or g.3600.peg.3302 or g.3600.peg.522 or (g.3600.peg.374 or g.3600.peg.522) | -
Hydrolysis of Glycyl-L-aspartate | Glycyl-L-aspartate + Water ⇌ L-aspartate + Glycine | cytosol | 3.4.11.23 | (g.3600.peg.2680 or g.3600.peg.1954) or g.3600.peg.3302 or g.3600.peg.522 or (g.3600.peg.522 or g.3600.peg.374) | -
Hydrolysis of Glycyl-L-glutamine | Glycyl-L-glutamine + Water ⇌ L-glutamine + Glycine | cytosol | 3.4.11.23 | (g.3600.peg.2680 or g.3600.peg.1954) or g.3600.peg.3302 or g.3600.peg.522 or (g.3600.peg.374 or g.3600.peg.522) | -
Hydrolysis of Glycyl-L-glutamate | Glycyl-L-glutamate + Water ⇌ L-glutamate + Glycine | cytosol | 3.4.11.23 | (g.3600.peg.2680 or g.3600.peg.1954) or g.3600.peg.3302 or g.3600.peg.522 or (g.3600.peg.522 or g.3600.peg.374) | -
Hydrolysis of Glycylleucine | Glycylleucine + Water ⇌ Glycine + L-leucine | cytosol | 3.4.11.2 | (g.3600.peg.2680 or g.3600.peg.1954) or g.3600.peg.3302 or g.3600.peg.522 or (g.3600.peg.522 or g.3600.peg.374) | -
Hydrolysis of Glycylphenylalanine | Glycylphenylalanine + Water ⇌ Glycine + L-phenylalanine | cytosol | 3.4.11.2 | (g.3600.peg.2680 or g.3600.peg.1954) or g.3600.peg.3302 or g.3600.peg.522 or (g.3600.peg.522 or g.3600.peg.374) | -
Hydrolysis of Prolylglycine | Glycylproline + Water ⇌ Glycine + L-proline | cytosol | 3.4.13.18 | (g.3600.peg.1954 or g.3600.peg.2680) or g.3600.peg.3302 or g.3600.peg.522 or (g.3600.peg.374 or g.3600.peg.522) | -
Hydrolysis of Glycyl-L-tyrosine | Glycyl-L-tyrosine + Water ⇌ Glycine + L-tyrosine | cytosol | 3.4.11.23 | (g.3600.peg.2680 or g.3600.peg.1954) or g.3600.peg.3302 or g.3600.peg.522 or (g.3600.peg.374 or g.3600.peg.522) | -
Gly-Cys aminopeptidase | Gly-Cys + Water → L-cysteine + Glycine | cytosol | - | (g.3600.peg.1954 or g.3600.peg.2680) or g.3600.peg.3302 or g.3600.peg.522 or (g.3600.peg.374 or g.3600.peg.522) | -